Cardiolipin Biosynthesis CL(i-14:0/i-15:0/22:0/24:0) (PW449770)

Organism: Homo sapiens
Category: Metabolic

Summary
Cardiolipin (CL) is an important component of the inner mitochondrial membrane where it constitutes about 20% of the total lipid composition. It is essential for the optimal function of numerous enzymes that are involved in mitochondrial energy metabolism (Wikipedia). Cardiolipin biosynthesis occurs mainly in the mitochondria, but there also exists an alternative synthesis route for CDP-diacylglycerol that takes place in the endoplasmic reticulum. This second route may supplement this pathway. All membrane-localized enzymes are coloured dark green in the image. First, dihydroxyacetone phosphate (or glycerone phosphate) from glycolysis is used by the cytosolic enzyme glycerol-3-phosphate dehydrogenase [NAD(+)] to synthesize sn-glycerol 3-phosphate. Second, the mitochondrial outer membrane enzyme glycerol-3-phosphate acyltransferase esterifies an acyl-group to the sn-1 position of sn-glycerol 3-phosphate to form 1-acyl-sn-glycerol 3-phosphate (lysophosphatidic acid or LPA). Third, the enzyme 1-acyl-sn-glycerol-3-phosphate acyltransferase converts LPA into phosphatidic acid (PA or 1,2-diacyl-sn-glycerol 3-phosphate) by esterifying an acyl-group to the sn-2 position of the glycerol backbone. PA is then transferred to the inner mitochondrial membrane to continue cardiolipin synthesis. Fourth, magnesium-dependent phosphatidate cytidylyltransferase catalyzes the conversion of PA into CDP-diacylglycerol. Fifth, CDP-diacylglycerol--glycerol-3-phosphate 3-phosphatidyltransferase synthesizes phosphatidylglycerophosphate (PGP). Sixth, phosphatidylglycerophosphatase and protein-tyrosine phosphatase dephosphorylates PGP to form phosphatidylglycerol (PG). Last, cardiolipin synthase catalyzes the synthesis of cardiolipin by transferring a phosphatidyl group from a second CDP-diacylglycerol to PG. It requires a divalent metal cation cofactor.

Reactions among these elements
1. Dihydroxyacetone phosphate + NADH => Glycerol 3-phosphate + NAD; catalysed by Glycerol-3-phosphate dehydrogenase [NAD(+)], cytoplasmic (GPD1)
2. Isotetradecanoyl-CoA + Glycerol 3-phosphate => Coenzyme A + LysoPA(i-14:0/0:0); catalysed by Glycerol-3-phosphate acyltransferase (GPAM)
3. LysoPA(i-14:0/0:0) + Isopentadecanoyl-CoA => PA(i-14:0/i-15:0) + Coenzyme A; catalysed by 1-Acyl-sn-glycerol-3-phosphate acyltransferase epsilon (AGPAT5)
4. Cytidine triphosphate + PA(i-14:0/i-15:0) => Pyrophosphate + CDP-DG(i-14:0/i-15:0); catalysed by Phosphatidate cytidylyltransferase 2 (CDS2)
5. CDP-DG(i-14:0/i-15:0) + Glycerol 3-phosphate => PGP(i-14:0/i-15:0) + Cytidine monophosphate; catalysed by CDP-diacylglycerol--glycerol-3-phosphate 3-phosphatidyltransferase, mitochondrial (PGS1)

Proteins
Glycerol-3-phosphate dehydrogenase [NAD(+)], cytoplasmic (GPD1, P21695); 1-Acyl-sn-glycerol-3-phosphate acyltransferase epsilon (AGPAT5, Q9NUQ2); Phosphatidate cytidylyltransferase 2 (CDS2, O95674); CDP-diacylglycerol--glycerol-3-phosphate 3-phosphatidyltransferase, mitochondrial (PGS1, Q32NB8); Phosphatidylglycerophosphatase and protein-tyrosine phosphatase 1 (PTPMT1, Q8WUK0); Cardiolipin synthase (CRLS1, Q9UJA2); Glycerol-3-phosphate acyltransferase

Genes in the diagram
GPAM

Metabolites
CDP-DG(22:0/24:0); CDP-DG(i-14:0/i-15:0); Coenzyme A; Cytidine monophosphate; Cytidine triphosphate; Dihydroxyacetone phosphate; Glycerol 3-phosphate; Hydrogen Ion; Isopentadecanoyl-CoA; Isotetradecanoyl-CoA; LysoPA(i-14:0/0:0); NAD; NADH; PA(i-14:0/i-15:0); PG(16:0/16:0); PGP(i-14:0/i-15:0); Phosphate; Pyrophosphate; Water

References
PMID 16678169, PMID 21173190, PMID 22409430, PMID 16460752